SRR9205621.asm1 (Gibbons-Lab/2021_microbiome_course_data): Histidine metabolism
Organism: an organism or community that the file does not name
21 reactions and 15 genes.
The model file names no subsystems; reactions are grouped by the subsystem or pathway that their identifiers have in BiGG, VMH, KEGG or MetaCyc, so a group may be only a fragment of its pathway.

reaction | equation | compartment | EC | gene rule | PMID
Allantoate amidinohydrolase  reversible | Allantoate + H2O <=> (-)-Ureidoglycolate + Urea | cytosol | 3.5.3.4 | - | -
N-Formyl-L-glutamate amidohydrolase | N-Formyl-L-glutamate + H2O => Formate + L-Glutamate + H+ | cytosol | 3.5.1.68 | - | -
Histidinol-phosphate transaminase | L-Glutamate + 3-(Imidazol-4-yl)-2-oxopropyl phosphate => 2-Oxoglutarate + L-Histidinol phosphate | cytosol | 2.6.1.9 | k141_38_30 | -
Histidinol-phosphatase | H2O + L-Histidinol phosphate => L-Histidinol + Phosphate | cytosol | 3.1.3.15 | k141_24_19 or k141_38_31 | -
Histidinol dehydrogenase, cytosol | H2O + L-Histidinol + 2 Nicotinamide adenine dinucleotide => 3 H+ + L-Histidine + 2 Nicotinamide adenine dinucleotide - reduced | cytosol | 1.1.1.23 | k141_38_29 | -
Histidase r | L-Histidine => Ammonium + Urocanate | cytosol | 4.3.1.3 | k141_58_15 | -
Urocanase | H2O + Urocanate => 4-Imidazolone-5-propanoate | cytosol | 4.2.1.49 | k141_58_14 | -
4 Imidazolone 5 propanoate propionase | 4-Imidazolone-5-propanoate + H2O => N-Formimino-L-glutamate | cytosol | - | k141_58_16 | -
N Formimino L glutamate formiminohydrolase | H2O + N-Formimino-L-glutamate => Formamide + L-Glutamate | cytosol | - | - | -
Imidazolonepropionase | 4-Imidazolone-5-propanoate + H2O => N-Formimidoyl-L-glutamate | cytosol | 3.5.2.7 | k141_58_16 | -
Formimidoyltransferase cyclodeaminase | N-Formimidoyl-L-glutamate + 5,6,7,8-Tetrahydrofolate => 5-Formiminotetrahydrofolate + L-Glutamate | cytosol | 2.1.2.5, 4.3.1.4 | k141_58_13 | -
Histidinol dehydrogenase | H2O + L-Histidinol + 2 Nicotinamide adenine dinucleotide => 3 H+ + L-Histidine + 2 Nicotinamide adenine dinucleotide - reduced | cytosol | 1.1.1.23 | k141_38_29 | -
Histidinol dehydrogenase step (Histidinal forming) | L-Histidinol + Nicotinamide adenine dinucleotide <=> H+ + L-histidinal + Nicotinamide adenine dinucleotide - reduced | cytosol | - | k141_38_29 | -
Histidinol dehydrogenase (histidine forming) | H2O + L-histidinal + Nicotinamide adenine dinucleotide => 2 H+ + L-Histidine + Nicotinamide adenine dinucleotide - reduced | cytosol | - | k141_38_29 | -
Phosphoribosylpyrophosphate synthetase | ATP + Alpha-D-Ribose 5-phosphate <=> AMP + H+ + 5-Phospho-alpha-D-ribose 1-diphosphate | cytosol | 2.7.6.1 | k141_38_235 | -
ATP phosphoribosyltransferase | ATP + 5-Phospho-alpha-D-ribose 1-diphosphate => Diphosphate + 1-(5-Phosphoribosyl)-ATP | cytosol | 2.4.2.17 | k141_38_28 | -
Phosphoribosyl-ATP pyrophosphatase | H2O + 1-(5-Phosphoribosyl)-ATP => H+ + Diphosphate + 1-(5-Phosphoribosyl)-AMP | cytosol | 3.6.1.31 | k141_24_63 or k141_38_29 or k141_38_35 | -
Phosphoribosyl-AMP cyclohydrolase | H2O + 1-(5-Phosphoribosyl)-AMP => 1-(5-Phosphoribosyl)-5-[(5-phosphoribosylamino)methylideneamino]imidazole-4-carboxamide | cytosol | 3.5.4.19 | k141_38_29 or k141_38_35 | -
1-(5-phosphoribosyl)-5-[(5-phosphoribosylamino)methylideneamino)imidazole-4-carboxamide isomerase | 1-(5-Phosphoribosyl)-5-[(5-phosphoribosylamino)methylideneamino]imidazole-4-carboxamide <=> 5-[(5-phospho-1-deoxyribulos-1-ylamino)methylideneamino]-1-(5-phosphoribosyl)imidazole-4-carboxamide | cytosol | 5.3.1.16 | k141_38_33 or k141_38_34 | -
Imidazole-glycerol-3-phosphate synthase | L-Glutamine + 5-[(5-phospho-1-deoxyribulos-1-ylamino)methylideneamino]-1-(5-phosphoribosyl)imidazole-4-carboxamide => 5-Amino-1-(5-Phospho-D-ribosyl)imidazole-4-carboxamide + D-erythro-1-(Imidazol-4-yl)glycerol 3-phosphate + L-Glutamate + H+ | cytosol | 2.4.2.-, 4.1.3.- | k141_38_32 or k141_38_34 or (k141_38_32 and k141_38_34) | -
Imidazoleglycerol-phosphate dehydratase | D-erythro-1-(Imidazol-4-yl)glycerol 3-phosphate => H2O + 3-(Imidazol-4-yl)-2-oxopropyl phosphate | cytosol | 4.2.1.19 | k141_38_31 | -